Reactions with no subsystem in Salmonella enterica subsp. enterica serovar Typhimurium str. LT2 (part 1 of 2)
Subsystem of KBase model GCF_000006945.2, a genome-scale metabolic model of Salmonella enterica subsp. enterica serovar Typhimurium str. LT2. It holds 222 reactions and 187 genes.

reaction | equation | compartment | EC | gene rule | PMID
rxn05250_c0: FACOAL160(ISO) | ATP + CoA + fa6 → PPi + AMP + fa6coa | cytosol | 6.2.1.3 | fadD | -
rxn10219_c0: isohexadecanoyl-1-acylglycerol-3-phosphate O-acyltransferase | fa6coa + 1-isohexadecanoyl-sn-glycerol 3-phosphate → CoA + H+ + 1,2-diisohexadecanoyl-sn-glycerol 3-phosphate | cytosol | 2.3.1.51 | plsC | -
rxn10225_c0: isohexadecanoyl-phosphatidate cytidylyltransferase | CTP + 1,2-diisohexadecanoyl-sn-glycerol 3-phosphate ⇌ PPi + H+ + CDP-1,2-diisohexadecanoylglycerol | cytosol | 2.7.7.41 | cdsA | -
rxn10231_c0: isohexadecanoyl-CDPdiacylglycerol-serine O-phosphatidyltransferase | L-Serine + CDP-1,2-diisohexadecanoylglycerol → CMP + 2 H+ + Diisohexadecanoylphosphatidylserine | cytosol | 2.7.8.8 | pssA | -
rxn10237_c0: isohexadecanoyl-phosphatidylserine decarboxylase | 2 H+ + Diisohexadecanoylphosphatidylserine ⇌ CO2 + Diisohexadecanoylphosphatidylethanolamine | cytosol | 4.1.1.65 | psd | -
rxn10264_c0: isohexadecanoyl-CDPdiacylglycerol:sn-glycerol-3-phosphate 3-phosphatidyltransferase | Glycerol-3-phosphate + CDP-1,2-diisohexadecanoylglycerol ⇌ CMP + Diisohexadecanoylphosphatidylglycerophosphate | cytosol | 2.7.8.5 | pgsA | -
rxn10270_c0: isohexadecanoyl-Phosphatidylglycerophosphate phosphohydrolase | H2O + Diisohexadecanoylphosphatidylglycerophosphate → Phosphate + H+ + Diisohexadecanoylphosphatidylglycerol | cytosol | 3.1.3.27 | pgpA or pgpB | -
rxn10342_c0: isohexadecanoyl-cardiolipin synthase | 2 Diisohexadecanoylphosphatidylglycerol ⇌ Glycerol + Isohexadecanoylcardiolipin (B. subtilis) | cytosol | - | ybhO and cls | -
rxn10336_c0: stearoyl-cardiolipin synthase | 2 Phosphatidylglycerol dioctadecanoyl ⇌ Glycerol + Stearoylcardiolipin (B. subtilis) | cytosol | - | ybhO and cls | -
rxn10337_c0: isoheptadecanoyl-cardiolipin synthase | 2 Diisoheptadecanoylphosphatidylglycerol ⇌ Glycerol + Isoheptadecanoylcardiolipin (B. subtilis) | cytosol | - | ybhO and cls | -
rxn10338_c0: anteisoheptadecanoyl-cardiolipin synthase | 2 Dianteisoheptadecanoylphosphatidylglycerol ⇌ Glycerol + Anteisoheptadecanoylcardiolipin (B. subtilis) | cytosol | - | ybhO and cls | -
rxn10335_c0: myristoyl-cardiolipin synthase | 2 Phosphatidylglycerol ditetradecanoyl ⇌ Glycerol + Myristoylcardiolipin (B. subtilis) | cytosol | - | ybhO and cls | -
rxn10340_c0: isopentadecanoyl-cardiolipin synthase | 2 Diisopentadecanoylphosphatidylglycerol ⇌ Glycerol + Isopentadecanoylcardiolipin (B. subtilis) | cytosol | - | ybhO and cls | -
rxn10334_c0: palmitoyl-cardiolipin synthase | 2 Phosphatidylglycerol dihexadecanoyl ⇌ Glycerol + Palmitoylcardiolipin (B. subtilis) | cytosol | - | ybhO and cls | -
rxn10339_c0: isotetradecanoyl-cardiolipin synthase | 2 Diisotetradecanoylphosphatidylglycerol ⇌ Glycerol + Isotetradecanoylcardiolipin (B. subtilis) | cytosol | - | ybhO and cls | -
rxn10341_c0: anteisopentadecanoyl-cardiolipin synthase | 2 Dianteisopentadecanoylphosphatidylglycerol ⇌ Glycerol + Anteisopentadecanoylcardiolipin (B. subtilis) | cytosol | - | ybhO and cls | -
bio1_biomass: GramNegativeBiomass auto biomass | 35.5403 H2O + 40.1102 ATP + 0.00309647 NAD + 0.00309647 NADP + 0.00309647 CoA + 0.00309647 FAD + 0.00309647 Pyridoxal phosphate + 0.00309647 S-Adenosyl-L-methionine + 0.219088 L-Glutamate + 0.00309647 Heme + 0.00309647 Mn2+ + 0.50987 Glycine + 0.00309647 Zn2+ + 0.427934 L-Alanine + 0.135407 GTP + 0.285438 L-Lysine + 0.200831 L-Aspartate + 0.00309647 GSH + 0.00309647 Sulfate + 0.246697 L-Arginine + 0.0841036 CTP + 0.219088 L-Glutamine + 0.179456 L-Serine + 0.00309647 TPP + 0.00309647 Cu2+ + 0.127801 L-Methionine + 0.0908319 UTP + 0.00309647 Ca2+ + 0.0472019 L-Tryptophan + 0.154519 L-Phenylalanine + 0.120677 L-Tyrosine + 0.0761465 L-Cysteine + 0.00309647 Tetrahydrofolate + 0.00309647 Cl- + 0.375389 L-Leucine + 0.0153154 dATP + 0.00309647 Putrescine + 0.0792636 L-Histidine + 0.184355 L-Proline + 0.200831 L-Asparagine + 0.00309647 Co2+ + 0.352233 L-Valine + 0.211073 L-Threonine + 0.00309647 Calomide + 0.00309647 10-Formyltetrahydrofolate + 0.00309647 K+ + 0.00309647 Riboflavin + 0.0167252 dGTP + 0.00309647 Mg + 0.00309647 Spermidine + 0.241799 L-Isoleucine + 0.00309647 5-Methyltetrahydrofolate + 0.0167252 dCTP + 0.0153154 TTP + 0.00309647 Siroheme + 0.0250106 Bactoprenyl diphosphate + 0.00309647 Fe2+ + 0.00309647 fe3 + 0.00309647 ACP + 0.00309647 2-Demethylmenaquinone 8 + 0.0250106 core oligosaccharide lipid A + 0.00309647 Menaquinone 8 + 0.010648 phosphatidylethanolamine dioctadecanoyl + 0.010648 Phosphatidylglycerol dioctadecanoyl + 0.00309647 Ubiquinone-8 + 0.0250106 Peptidoglycan polymer (n subunits) + 0.010648 Diisoheptadecanoylphosphatidylethanolamine + 0.010648 Dianteisoheptadecanoylphosphatidylethanolamine + 0.010648 Diisoheptadecanoylphosphatidylglycerol + 0.010648 Dianteisoheptadecanoylphosphatidylglycerol + 0.010648 Stearoylcardiolipin (B. subtilis) + 0.010648 Isoheptadecanoylcardiolipin (B. subtilis) + 0.010648 Anteisoheptadecanoylcardiolipin (B. subtilis) + Protein biosynthesis + DNA replication + RNA transcription → 40 ADP + 39.9969 Phosphate + 0.484599 PPi + 40 H+ + 0.00309647 Dimethylbenzimidazole + 0.00309647 Cobinamide + Biomass + 0.00309647 apo-ACP + 0.0250106 Peptidoglycan polymer (n-1 subunits) | cytosol | - | - | -
rxn10199_c0: Peptidoglycan subunit synthesis | Undecaprenyl-diphospho-N-acetylmuramoyl--N-acetylglucosamine-L-ala-D-glu-meso-2-6-diaminopimeloyl-D-ala-D-ala + Peptidoglycan polymer (n-1 subunits) ⇌ Bactoprenyl diphosphate + Peptidoglycan polymer (n subunits) | cytosol | - | mrcB and mrcA | -
rxn10258_c0: isohexadecanoyl-Diacylglycerol kinase | ATP + 1,2-Diisohexadecanoyl-sn-glycerol ⇌ ADP + 1,2-diisohexadecanoyl-sn-glycerol 3-phosphate | cytosol | 2.7.1.107 | dgkA | -
rxn10210_c0: isohexadecanoyl-glycerol-3-phosphate O-acyltransferase | Glycerol-3-phosphate + fa6coa → CoA + 1-isohexadecanoyl-sn-glycerol 3-phosphate | cytosol | 2.3.1.15 | plsB or (ygiH and plsX) | -
rxn05456_c0: 14-methyl-pentadecanoyl-ACP:[acyl-carrier-protein] transferase | CoA + 2 H+ + 14-methyl-pentadecanoyl-ACP ⇌ fa6coa + ACP | cytosol | 2.3.1.0 | fabD | -
rxn05457_c0: [Acyl-carrier-protein] acetyltransferase | CoA + Myristoyl-ACP ⇌ Myristoyl-CoA + ACP | cytosol | - | fabD | -
rxn10203_c0: myristoyl-glycerol-3-phosphate O-acyltransferase | Glycerol-3-phosphate + Myristoyl-CoA → CoA + 1-tetradecanoyl-sn-glycerol 3-phosphate | cytosol | 2.3.1.15 | plsB or (ygiH and plsX) | -
rxn10212_c0: myristoyl-1-acylglycerol-3-phosphate O-acyltransferase | H+ + Myristoyl-CoA + 1-tetradecanoyl-sn-glycerol 3-phosphate → CoA + 1,2-ditetradecanoyl-sn-glycerol 3-phosphate | cytosol | 2.3.1.51 | plsC | -
rxn05459_c0: stearyl-ACP:[acyl-carrier-protein] transferase | CoA + H+ + Octodecanoyl-ACP ⇌ strcoa + ACP | cytosol | 2.3.1.3 | fabD | -
rxn10213_c0: stearoyl-1-acylglycerol-3-phosphate O-acyltransferase | H+ + strcoa + 1-octadecanoyl-sn-glycerol 3-phosphate → CoA + 1,2-dioctadecanoyl-sn-glycerol 3-phosphate | cytosol | 2.3.1.51 | plsC | -
rxn05453_c0: 13-methyl-tetra-decanoyl-ACP:[acyl-carrier-protein] transferase | CoA + 2 H+ + 13-methyl-tetra-decanoyl-ACP ⇌ fa3coa + ACP | cytosol | 2.3.1.0 | fabD | -
rxn10208_c0: isopentadecanoyl-glycerol-3-phosphate O-acyltransferase | Glycerol-3-phosphate + fa3coa → CoA + 1-isopentadecanoyl-sn-glycerol 3-phosphate | cytosol | 2.3.1.15 | plsB or (ygiH and plsX) | -
rxn10217_c0: isopentadecanoyl-1-acylglycerol-3-phosphate O-acyltransferase | fa3coa + 1-isopentadecanoyl-sn-glycerol 3-phosphate → CoA + H+ + 1,2-diisopentadecanoyl-sn-glycerol 3-phosphate | cytosol | 2.3.1.51 | plsC | -
rxn10256_c0: isopentadecanoyl-Diacylglycerol kinase | ATP + 1,2-Diisopentadecanoyl-sn-glycerol ⇌ ADP + 1,2-diisopentadecanoyl-sn-glycerol 3-phosphate | cytosol | 2.7.1.107 | dgkA | -
rxn10223_c0: isopentadecanoyl-phosphatidate cytidylyltransferase | CTP + 1,2-diisopentadecanoyl-sn-glycerol 3-phosphate ⇌ PPi + H+ + CDP-1,2-diisopentadecanoylglycerol | cytosol | 2.7.7.41 | cdsA | -
rxn10262_c0: isopentadecanoyl-CDPdiacylglycerol:sn-glycerol-3-phosphate 3-phosphatidyltransferase | Glycerol-3-phosphate + CDP-1,2-diisopentadecanoylglycerol ⇌ CMP + Diisopentadecanoylphosphatidylglycerophosphate | cytosol | 2.7.8.5 | pgsA | -
rxn10268_c0: isopentadecanoyl-Phosphatidylglycerophosphate phosphohydrolase | H2O + Diisopentadecanoylphosphatidylglycerophosphate → Phosphate + H+ + Diisopentadecanoylphosphatidylglycerol | cytosol | 3.1.3.27 | pgpA or pgpB | -
rxn10229_c0: isopentadecanoyl-CDPdiacylglycerol-serine O-phosphatidyltransferase | L-Serine + CDP-1,2-diisopentadecanoylglycerol → CMP + 2 H+ + Diisopentadecanoylphosphatidylserine | cytosol | 2.7.8.8 | pssA | -
rxn10235_c0: isopentadecanoyl-phosphatidylserine decarboxylase | 2 H+ + Diisopentadecanoylphosphatidylserine ⇌ CO2 + Diisopentadecanoylphosphatidylethanolamine | cytosol | 4.1.1.65 | psd | -
rxn05358_c0: 2-methylbutanoyl-CoA:[acyl-carrier-protein] transferase | 2-Methylbutyryl-CoA + ACP ⇌ CoA + H+ + 2-methylbutyryl-ACP | cytosol | 2.3.1.0 | fabD | -
rxn05359_c0: 4-methyl-3-oxo-hexanoyl-ACP:malonyl-[acyl-carrier-protein] C-acyltransferase (decarboxylating) | Malonyl-acyl-carrierprotein- + 2-methylbutyryl-ACP → CO2 + ACP + 4-methyl-3-oxo-hexanoyl-ACP | cytosol | 2.3.1.0 | fabF and fabH | -
rxn05408_c0: 2-methylpropionyl-CoA:[acyl-carrier-protein] transferase | Isobutyryl-CoA + ACP ⇌ CoA + H+ + isobutyryl-ACP | cytosol | 2.3.1.0 | fabD | -
rxn05409_c0: 2-methylpropionyl-ACP:malonyl-[acyl-carrier-protein] C-acyltransferase (decarboxylating) | Malonyl-acyl-carrierprotein- + isobutyryl-ACP → CO2 + ACP + 4-methyl-3-oxo-pentanoyl-ACP | cytosol | 2.3.1.0 | fabF and fabH | -
rxn05452_c0: 14-methyl-hexa-decanoyl-ACP:[acyl-carrier-protein] transferase | CoA + 2 H+ + 14-methyl-hexa-decanoyl-ACP ⇌ fa12coa + ACP | cytosol | 2.3.1.0 | fabD | -
rxn10215_c0: anteisoheptadecanoyl-1-acylglycerol-3-phosphate O-acyltransferase | fa12coa + 1-anteisoheptadecanoyl-sn-glycerol 3-phosphate → CoA + H+ + 1,2-dianteisoheptadecanoyl-sn-glycerol 3-phosphate | cytosol | 2.3.1.51 | plsC | -
rxn10254_c0: anteisoheptadecanoyl-Diacylglycerol kinase | ATP + 1,2-Dianteisoheptadecanoyl-sn-glycerol ⇌ ADP + 1,2-dianteisoheptadecanoyl-sn-glycerol 3-phosphate | cytosol | 2.7.1.107 | dgkA | -
rxn10221_c0: anteisoheptadecanoyl-phosphatidate cytidylyltransferase | CTP + 1,2-dianteisoheptadecanoyl-sn-glycerol 3-phosphate ⇌ PPi + H+ + CDP-1,2-dianteisoheptadecanoylglycerol | cytosol | 2.7.7.41 | cdsA | -
rxn10227_c0: anteisoheptadecanoyl-CDPdiacylglycerol-serine O-phosphatidyltransferase | L-Serine + CDP-1,2-dianteisoheptadecanoylglycerol → CMP + 2 H+ + Dianteisoheptadecanoylphosphatidylserine | cytosol | 2.7.8.8 | pssA | -
rxn10233_c0: anteisoheptadecanoyl-phosphatidylserine decarboxylase | 2 H+ + Dianteisoheptadecanoylphosphatidylserine ⇌ CO2 + Dianteisoheptadecanoylphosphatidylethanolamine | cytosol | 4.1.1.65 | psd | -
rxn10260_c0: anteisoheptadecanoyl-CDPdiacylglycerol:sn-glycerol-3-phosphate 3-phosphatidyltransferase | Glycerol-3-phosphate + CDP-1,2-dianteisoheptadecanoylglycerol ⇌ CMP + Dianteisoheptadecanoylphosphatidylglycerophosphate | cytosol | 2.7.8.5 | pgsA | -
rxn10266_c0: anteisoheptadecanoyl-Phosphatidylglycerophosphate phosphohydrolase | H2O + Dianteisoheptadecanoylphosphatidylglycerophosphate → Phosphate + H+ + Dianteisoheptadecanoylphosphatidylglycerol | cytosol | 3.1.3.27 | pgpA or pgpB | -
rxn10206_c0: anteisoheptadecanoyl-glycerol-3-phosphate O-acyltransferase | Glycerol-3-phosphate + fa12coa → CoA + 1-anteisoheptadecanoyl-sn-glycerol 3-phosphate | cytosol | 2.3.1.15 | plsB or (ygiH and plsX) | -
rxn05451_c0: 12-methyl-tetra-decanoyl-ACP:[acyl-carrier-protein] transferase | CoA + 2 H+ + 12-methyl-tetra-decanoyl-ACP ⇌ fa4coa + ACP | cytosol | 2.3.1.0 | fabD | -
rxn10209_c0: anteisopentadecanoyl-glycerol-3-phosphate O-acyltransferase | Glycerol-3-phosphate + fa4coa → CoA + 1-anteisopentadecanoyl-sn-glycerol 3-phosphate | cytosol | 2.3.1.15 | plsB or (ygiH and plsX) | -
rxn10218_c0: anteisopentadecanoyl-1-acylglycerol-3-phosphate O-acyltransferase | fa4coa + 1-anteisopentadecanoyl-sn-glycerol 3-phosphate → CoA + H+ + 1,2-dianteisopentadecanoyl-sn-glycerol 3-phosphate | cytosol | 2.3.1.51 | plsC | -
rxn10224_c0: anteisopentadecanoyl-phosphatidate cytidylyltransferase | CTP + 1,2-dianteisopentadecanoyl-sn-glycerol 3-phosphate ⇌ PPi + H+ + CDP-1,2-dianteisopentadecanoylglycerol | cytosol | 2.7.7.41 | cdsA | -
rxn10230_c0: anteisopentadecanoyl-CDPdiacylglycerol-serine O-phosphatidyltransferase | L-Serine + CDP-1,2-dianteisopentadecanoylglycerol → CMP + 2 H+ + Dianteisopentadecanoylphosphatidylserine | cytosol | 2.7.8.8 | pssA | -
rxn10236_c0: anteisopentadecanoyl-phosphatidylserine decarboxylase | 2 H+ + Dianteisopentadecanoylphosphatidylserine ⇌ CO2 + Dianteisopentadecanoylphosphatidylethanolamine | cytosol | 4.1.1.65 | psd | -
rxn10263_c0: anteisopentadecanoyl-CDPdiacylglycerol:sn-glycerol-3-phosphate 3-phosphatidyltransferase | Glycerol-3-phosphate + CDP-1,2-dianteisopentadecanoylglycerol ⇌ CMP + Dianteisopentadecanoylphosphatidylglycerophosphate | cytosol | 2.7.8.5 | pgsA | -
rxn10269_c0: anteisopentadecanoyl-Phosphatidylglycerophosphate phosphohydrolase | H2O + Dianteisopentadecanoylphosphatidylglycerophosphate → Phosphate + H+ + Dianteisopentadecanoylphosphatidylglycerol | cytosol | 3.1.3.27 | pgpA or pgpB | -
rxn10257_c0: anteisopentadecanoyl-Diacylglycerol kinase | ATP + 1,2-Dianteisopentadecanoyl-sn-glycerol ⇌ ADP + 1,2-dianteisopentadecanoyl-sn-glycerol 3-phosphate | cytosol | 2.7.1.107 | dgkA | -
rxn05455_c0: 12-methyl-tridecanoyl-ACP:[acyl-carrier-protein] transferase | CoA + 2 H+ + 12-methyl-tridecanoyl-ACP ⇌ fa1coa + ACP | cytosol | 2.3.1.0 | fabD | -
rxn10216_c0: isotetradecanoyl-1-acylglycerol-3-phosphate O-acyltransferase | fa1coa + 1-isotetradecanoyl-sn-glycerol 3-phosphate → CoA + H+ + 1,2-diisotetradecanoyl-sn-glycerol 3-phosphate | cytosol | 2.3.1.51 | plsC | -
rxn10222_c0: isotetradecanoyl-phosphatidate cytidylyltransferase | CTP + 1,2-diisotetradecanoyl-sn-glycerol 3-phosphate ⇌ PPi + H+ + CDP-1,2-diisotetradecanoylglycerol | cytosol | 2.7.7.41 | cdsA | -
rxn10228_c0: isotetradecanoyl-CDPdiacylglycerol-serine O-phosphatidyltransferase | L-Serine + CDP-1,2-diisotetradecanoylglycerol → CMP + 2 H+ + Diisotetradecanoylphosphatidylserine | cytosol | 2.7.8.8 | pssA | -
rxn10234_c0: isotetradecanoyl-phosphatidylserine decarboxylase | 2 H+ + Diisotetradecanoylphosphatidylserine ⇌ CO2 + Diisotetradecanoylphosphatidylethanolamine | cytosol | 4.1.1.65 | psd | -
rxn10261_c0: isotetradecanoyl-CDPdiacylglycerol:sn-glycerol-3-phosphate 3-phosphatidyltransferase | Glycerol-3-phosphate + CDP-1,2-diisotetradecanoylglycerol ⇌ CMP + Diisotetradecanoylphosphatidylglycerophosphate | cytosol | 2.7.8.5 | pgsA | -
rxn10267_c0: isotetradecanoyl-Phosphatidylglycerophosphate phosphohydrolase | H2O + Diisotetradecanoylphosphatidylglycerophosphate → Phosphate + H+ + Diisotetradecanoylphosphatidylglycerol | cytosol | 3.1.3.27 | pgpA or pgpB | -
rxn10255_c0: isotetradecanoyl-Diacylglycerol kinase | ATP + 1,2-Diisotetradecanoyl-sn-glycerol ⇌ ADP + 1,2-diisotetradecanoyl-sn-glycerol 3-phosphate | cytosol | 2.7.1.107 | dgkA | -
rxn10207_c0: isotetradecanoyl-glycerol-3-phosphate O-acyltransferase | Glycerol-3-phosphate + fa1coa → CoA + 1-isotetradecanoyl-sn-glycerol 3-phosphate | cytosol | 2.3.1.15 | plsB or (ygiH and plsX) | -
rxn05454_c0: 15-methyl-hexa-decanoyl-ACP:[acyl-carrier-protein] transferase | CoA + 2 H+ + 15-methyl-hexa-decanoyl-ACP ⇌ fa11coa + ACP | cytosol | 2.3.1.0 | fabD | -
rxn10205_c0: isoheptadecanoyl-glycerol-3-phosphate O-acyltransferase | Glycerol-3-phosphate + fa11coa → CoA + 1-isoheptadecanoyl-sn-glycerol 3-phosphate | cytosol | 2.3.1.15 | plsB or (ygiH and plsX) | -
rxn10214_c0: isoheptadecanoyl-1-acylglycerol-3-phosphate O-acyltransferase | fa11coa + 1-isoheptadecanoyl-sn-glycerol 3-phosphate → CoA + H+ + 1,2-diisoheptadecanoyl-sn-glycerol 3-phosphate | cytosol | 2.3.1.51 | plsC | -
rxn10253_c0: isoheptadecanoyl-Diacylglycerol kinase | ATP + 1,2-Diisoheptadecanoyl-sn-glycerol ⇌ ADP + 1,2-diisoheptadecanoyl-sn-glycerol 3-phosphate | cytosol | 2.7.1.107 | dgkA | -
rxn10220_c0: isoheptadecanoyl-phosphatidate cytidylyltransferase | CTP + 1,2-diisoheptadecanoyl-sn-glycerol 3-phosphate ⇌ PPi + H+ + CDP-1,2-diisoheptadecanoylglycerol | cytosol | 2.7.7.41 | cdsA | -
rxn10226_c0: isoheptadecanoyl-CDPdiacylglycerol-serine O-phosphatidyltransferase | L-Serine + CDP-1,2-diisoheptadecanoylglycerol → CMP + 2 H+ + Diisoheptadecanoylphosphatidylserine | cytosol | 2.7.8.8 | pssA | -
rxn10232_c0: isoheptadecanoyl-phosphatidylserine decarboxylase | 2 H+ + Diisoheptadecanoylphosphatidylserine ⇌ CO2 + Diisoheptadecanoylphosphatidylethanolamine | cytosol | 4.1.1.65 | psd | -
rxn10259_c0: isoheptadecanoyl-CDPdiacylglycerol:sn-glycerol-3-phosphate 3-phosphatidyltransferase | Glycerol-3-phosphate + CDP-1,2-diisoheptadecanoylglycerol ⇌ CMP + Diisoheptadecanoylphosphatidylglycerophosphate | cytosol | 2.7.8.5 | pgsA | -
rxn10265_c0: isoheptadecanoyl-Phosphatidylglycerophosphate phosphohydrolase | H2O + Diisoheptadecanoylphosphatidylglycerophosphate → Phosphate + H+ + Diisoheptadecanoylphosphatidylglycerol | cytosol | 3.1.3.27 | pgpA or pgpB | -
rxn05383_c0: 3-methylbutanoyl-CoA:[acyl-carrier-protein] transferase | Isovaleryl-CoA + ACP ⇌ CoA + H+ + isovaleryl-ACP | cytosol | 2.3.1.0 | fabD | -
rxn05384_c0: 3-methylbutanoyl-ACP:malonyl-[acyl-carrier-protein] C-acyltransferase (decarboxylating) | Malonyl-acyl-carrierprotein- + isovaleryl-ACP → CO2 + ACP + 5-methyl-3-oxo-hexanoyl-ACP | cytosol | 2.3.1.0 | fabF and fabH | -
rxn05385_c0: 5-methyl-3-oxo-hexanoyl-ACP:NADP+ oxidoreductase | NADPH + H+ + 5-methyl-3-oxo-hexanoyl-ACP ⇌ NADP + 5-methyl-3-hydroxy-hexanoyl-ACP | cytosol | 1.1.1.0 | fabG | -
rxn05386_c0: 5-methyl-3-hydroxy-hexanoyl-ACP hydro-lyase | 5-methyl-3-hydroxy-hexanoyl-ACP → H2O + 5-methyl-trans-hex-2-enoyl-ACP | cytosol | 4.2.1.0 | - | -
rxn05439_c0: 5-methyl-trans-hex-2-enoyl-ACP:NAD+ oxidoreductase (A-specific) | NADH + H+ + 5-methyl-trans-hex-2-enoyl-ACP → NAD + 5-methyl-hexanoyl-ACP | cytosol | 1.3.1.0 | fabI | -
rxn05388_c0: 5-methyl-hexanoyl-ACP:malonyl-[acyl-carrier-protein] C-acyltransferase (decarboxylating) | Malonyl-acyl-carrierprotein- + 5-methyl-hexanoyl-ACP → CO2 + ACP + 7-methyl-3-oxo-octanoyl-ACP | cytosol | 2.3.1.0 | fabF and fabH | -
rxn05389_c0: 7-methyl-3-oxo-octanoyl-ACP:NADP+ oxidoreductase | NADPH + H+ + 7-methyl-3-oxo-octanoyl-ACP ⇌ NADP + 7-methyl-3-hydroxy-octanoyl-ACP | cytosol | 1.1.1.0 | fabG | -
rxn05390_c0: 7-methyl-3-hydroxy-octanoyl-ACP hydro-lyase | 7-methyl-3-hydroxy-octanoyl-ACP → H2O + 7-methyl-trans-oct-2-enoyl-ACP | cytosol | 4.2.1.0 | - | -
rxn05440_c0: 7-methyl-trans-oct-2-enoyl-ACP:NAD+ oxidoreductase (A-specific) | NADH + H+ + 7-methyl-trans-oct-2-enoyl-ACP → NAD + 7-methyl-octanoyl-ACP | cytosol | 1.3.1.0 | fabI | -
rxn05392_c0: 7-methyl-octanoyl-ACP:malonyl-[acyl-carrier-protein] C-acyltransferase (decarboxylating) | Malonyl-acyl-carrierprotein- + 7-methyl-octanoyl-ACP → CO2 + ACP + 9-methyl-3-oxo-decanoyl-ACP | cytosol | 2.3.1.0 | fabF and fabH | -
rxn05393_c0: 9-methyl-3-oxo-decanoyl-ACP:NADP+ oxidoreductase | NADPH + H+ + 9-methyl-3-oxo-decanoyl-ACP ⇌ NADP + 9-methyl-3-hydroxy-decanoyl-ACP | cytosol | 1.1.1.0 | fabG | -
rxn05394_c0: 9-methyl-3-hydroxy-decanoyl-ACP hydro-lyase | 9-methyl-3-hydroxy-decanoyl-ACP → H2O + 9-methyl-trans-dec-2-enoyl-ACP | cytosol | 4.2.1.0 | - | -
rxn05441_c0: 9-methyl-trans-dec-2-enoyl-ACP:NAD+ oxidoreductase (A-specific) | NADH + H+ + 9-methyl-trans-dec-2-enoyl-ACP → NAD + 9-methyl-decanoyl-ACP | cytosol | 1.3.1.0 | fabI | -
rxn05396_c0: 9-methyl-decanoyl-ACP:malonyl-[acyl-carrier-protein] C-acyltransferase (decarboxylating) | Malonyl-acyl-carrierprotein- + 9-methyl-decanoyl-ACP → CO2 + ACP + 11-methyl-3-oxo-dodecanoyl-ACP | cytosol | 2.3.1.0 | fabF and fabH | -
rxn05397_c0: 11-methyl-3-oxo-dodecanoyl-ACP:NADP+ oxidoreductase | NADPH + H+ + 11-methyl-3-oxo-dodecanoyl-ACP ⇌ NADP + 11-methyl-3-hydroxy-dodecanoyl-ACP | cytosol | 1.1.1.0 | fabG | -
rxn05398_c0: 11-methyl-3-hydroxy-dodecanoyl-ACP hydro-lyase | 11-methyl-3-hydroxy-dodecanoyl-ACP → H2O + 11-methyl-trans-dodec-2-enoyl-ACP | cytosol | 4.2.1.0 | - | -
rxn05442_c0: 11-methyl-trans-dodec-2-enoyl-ACP:NAD+ oxidoreductase (A-specific) | NADH + H+ + 11-methyl-trans-dodec-2-enoyl-ACP → NAD + 11-methyl-dodecanoyl-ACP | cytosol | 1.3.1.0 | fabI | -
rxn05400_c0: 11-methyl-dodecanoyl-ACP:malonyl-[acyl-carrier-protein] C-acyltransferase (decarboxylating) | Malonyl-acyl-carrierprotein- + 11-methyl-dodecanoyl-ACP → CO2 + ACP + 13-methyl-3-oxo-tetra-decanoyl-ACP | cytosol | 2.3.1.0 | fabF and fabH | -
rxn05401_c0: 13-methyl-3-oxo-tetra-decanoyl-ACP:NADP+ oxidoreductase | NADPH + H+ + 13-methyl-3-oxo-tetra-decanoyl-ACP ⇌ NADP + 13-methyl-3-hydroxy-tetra-decanoyl-ACP | cytosol | 1.1.1.0 | fabG | -
rxn05402_c0: 13-methyl-3-hydroxy-tetra-decanoyl-ACP hydro-lyase | 13-methyl-3-hydroxy-tetra-decanoyl-ACP → H2O + 13-methyl-trans-tetra-dec-2-enoyl-ACP | cytosol | 4.2.1.0 | - | -
rxn05443_c0: 13-methyl-trans-tetra-dec-2-enoyl-ACP:NAD+ oxidoreductase (A-specific) | NADH + H+ + 13-methyl-trans-tetra-dec-2-enoyl-ACP → NAD + 13-methyl-tetra-decanoyl-ACP | cytosol | 1.3.1.0 | fabI | -
rxn05404_c0: 13-methyl-tetra-decanoyl-ACP:malonyl-[acyl-carrier-protein] C-acyltransferase (decarboxylating) | Malonyl-acyl-carrierprotein- + 13-methyl-tetra-decanoyl-ACP → CO2 + ACP + 15-methyl-3-oxo-hexa-decanoyl-ACP | cytosol | 2.3.1.0 | fabF and fabH | -
rxn05405_c0: 15-methyl-3-oxo-hexa-decanoyl-ACP:NADP+ oxidoreductase | NADPH + H+ + 15-methyl-3-oxo-hexa-decanoyl-ACP ⇌ NADP + 15-methyl-3-hydroxy-hexa-decanoyl-ACP | cytosol | 1.1.1.0 | fabG | -
rxn05406_c0: 15-methyl-3-hydroxy-hexa-decanoyl-ACP hydro-lyase | 15-methyl-3-hydroxy-hexa-decanoyl-ACP → H2O + 15-methyl-trans-hexa-dec-2-enoyl-ACP | cytosol | 4.2.1.0 | - | -
rxn05444_c0: 15-methyl-trans-hexa-dec-2-enoyl-ACP:NAD+ oxidoreductase (A-specific) | NADH + H+ + 15-methyl-trans-hexa-dec-2-enoyl-ACP → NAD + 15-methyl-hexa-decanoyl-ACP | cytosol | 1.3.1.0 | fabI | -
rxn05410_c0: 4-methyl-3-oxo-pentanoyl-ACP:NADP+ oxidoreductase | NADPH + H+ + 4-methyl-3-oxo-pentanoyl-ACP ⇌ NADP + 4-methyl-3-hydroxy-pentanoyl-ACP | cytosol | 1.1.1.0 | fabG | -
rxn05360_c0: 4-methyl-3-oxo-hexanoyl-ACP:NADP+ oxidoreductase | NADPH + H+ + 4-methyl-3-oxo-hexanoyl-ACP ⇌ NADP + 4-methyl-3-hydroxy-hexanoyl-ACP | cytosol | 1.1.1.0 | fabG | -